One subsystem of NP_bin_55_pep (JianfengLiu1/Biohydrogen_GEMs_iMeta), a genome-scale metabolic model of an organism or community that the file does not name: 11 reactions and 6 genes.
The model file names no subsystems; reactions are grouped by the subsystem or pathway that their identifiers have in BiGG, VMH, KEGG or MetaCyc, so a group may be only a fragment of its pathway.

reaction | equation | compartment | EC | gene rule | PMID
6-phosphogluconate dehydratase | 6-Phospho-D-gluconate => 2-Dehydro-3-deoxy-D-gluconate 6-phosphate + H2O | cytosol | 4.2.1.12 | NP_bin_55_GM000866 | -
2-dehydro-3-deoxy-phosphogluconate aldolase | 2-Dehydro-3-deoxy-D-gluconate 6-phosphate => Glyceraldehyde 3-phosphate + Pyruvate | cytosol | 4.1.2.14, 4.1.2.55 | NP_bin_55_GM000101 | -
Transketolase | Alpha-D-Ribose 5-phosphate + D-Xylulose 5-phosphate <=> Glyceraldehyde 3-phosphate + Sedoheptulose 7-phosphate | cytosol | 2.2.1.1 | NP_bin_55_GM000562 | -
Transketolase | D-Erythrose 4-phosphate + D-Xylulose 5-phosphate <=> D-Fructose 6-phosphate + Glyceraldehyde 3-phosphate | cytosol | 2.2.1.1 | NP_bin_55_GM000562 | -
Transaldolase | Sedoheptulose 7-phosphate + Glyceraldehyde 3-phosphate <=> D-Erythrose 4-phosphate + D-Fructose 6-phosphate | cytosol | 2.2.1.2 | - | -
Sedoheptulose 1,7-bisphosphate D-glyceraldehyde-3-phosphate-lyase | Sedoheptulose 1,7-bisphosphate <=> Dihydroxyacetone phosphate + D-Erythrose 4-phosphate | cytosol | 4.1.2.13 | NP_bin_55_GM000329 | -
Phosphofructokinase (s7p) | ATP + Sedoheptulose 7-phosphate => ADP + H+ + Sedoheptulose 1,7-bisphosphate | cytosol | 2.7.1.11 | NP_bin_55_GM001150 | -
Glucose 6 phosphate isomerase | D-Glucose 6-phosphate <=> Beta D glucose 6 phosphate | cytosol | 5.1.3.15, 5.3.1.9 | - | -
Ribose-5-phosphate isomerase | Alpha-D-Ribose 5-phosphate <=> D-Ribulose 5-phosphate | cytosol | 5.3.1.6 | NP_bin_55_GM000831 | -
Ribulose 5-Phosphate 3-Epimerase | 2 D-Ribulose 5-phosphate <=> 2 D-Xylulose 5-phosphate | cytosol | - | - | -
Phosphogluconate dehydrogenase | 6-Phospho-D-gluconate + NADP+ => CO2 + NADPH + D-Ribulose 5-phosphate | cytosol | 1.1.1.351, 1.1.1.44 | - | -

Genes: NP_bin_55_GM000101, NP_bin_55_GM000866, NP_bin_55_GM000329, NP_bin_55_GM001150, NP_bin_55_GM000831, NP_bin_55_GM000562

Subsystem: Pentose phosphate pathway